A KEGG organism pathway
Organism: Staphylococcus aureus subsp. aureus 11819-97 (CA-MRSA) (Prokaryotes > Bacteria > Bacilli > Staphylococcus)
Projected from a reference pathway through KEGG orthologs, so not all of it need apply to this organism.

Reaction sequence 1
1. Nitrate <=> Nitrite. Nitrite + Acceptor + H2O <=> Nitrate + Reduced acceptor (R00798, EC 1.7.99.-). Catalysed by nitrate reductase / nitrite oxidoreductase, alpha subunit: MS7_2412; nitrate reductase / nitrite oxidoreductase, beta subunit: narH (MS7_2411); nitrate reductase gamma subunit: narI (MS7_2409).
2. Nitrite => Ammonia. Ammonia + 3 NAD+ + 2 H2O <=> Nitrite + 3 NADH + 3 H+ (R00787, EC 1.7.1.4). Catalysed by nitrite reductase [NAD(P)H] small subunit: nirD (MS7_2414); nitrite reductase [NAD(P)H] large subunit: nirB (MS7_2415). Alternatively: Ammonia + 3 NADP+ + 2 H2O <=> Nitrite + 3 NADPH + 3 H+ (R00789, EC 1.7.1.4). Catalysed by nitrite reductase [NAD(P)H] small subunit: nirD; nitrite reductase [NAD(P)H] large subunit: nirB.

Further reactions
- Nitrate => Nitrite. Nitrate + Hydroquinone <=> Nitrite + Quinone + H2O (R09497, EC 1.7.5.1). Catalysed by nitrate reductase / nitrite oxidoreductase, alpha subunit: MS7_2412; nitrate reductase / nitrite oxidoreductase, beta subunit: narH; nitrate reductase gamma subunit: narI.
- Carbamoyl phosphate => Carbamate. ATP + Carbamate <=> ADP + Carbamoyl phosphate (R01395, EC 2.7.2.2). Catalysed by carbamate kinase: MS7_1125, MS7_2637.
- Ammonia => L-Glutamine. ATP + L-Glutamate + Ammonia <=> ADP + Orthophosphate + L-Glutamine (R00253, EC 6.3.1.2). Catalysed by glutamine synthetase: glnA (MS7_1266).
- L-Glutamate <=> Ammonia. L-Glutamate + NAD+ + H2O <=> 2-Oxoglutarate + Ammonia + NADH + H+ (R00243, EC 1.4.1.2). Catalysed by glutamate dehydrogenase: gluD (MS7_0913).
- L-Glutamate <=> Ammonia. L-Glutamate + NADP+ + H2O <=> 2-Oxoglutarate + Ammonia + NADPH + H+ (R00248, EC 1.4.1.13). Catalysed by glutamate synthase (NADPH) large chain: gltB (MS7_0445); glutamate synthase (NADPH) small chain: gltD (MS7_0446).
- L-Glutamine => L-Glutamate. 2 L-Glutamate + NADP+ <=> L-Glutamine + 2-Oxoglutarate + NADPH + H+ (R00114, EC 1.4.1.13). Catalysed by glutamate synthase (NADPH) large chain: gltB; glutamate synthase (NADPH) small chain: gltD.
- 2-Nitropropane => Nitrite. Ethylnitronate + Oxygen + Reduced FMN <=> Acetaldehyde + Nitrite + FMN + H2O (R00025, EC 1.13.12.16). Catalysed by nitronate monooxygenase: MS7_0876.

Compounds on the reference map, across all species
Oxygen; CO2; Ammonia; L-Glutamate; Formate; L-Glutamine; Nitrite; Carbamoyl phosphate; Hydroxylamine; Nitrate; HCO3-; Formamide; Nitric oxide; Nitrogen; Nitrile; Nitrous oxide; Cyanate; Carbamate; Hydrazine; Nitroalkane

This pathway is Nitrogen metabolism - Staphylococcus aureus subsp. aureus 11819-97 (CA-MRSA).
KEGG pathway suz00910
Class: Metabolism > Energy metabolism

The biological process of the nitrogen cycle is a complex interplay among different microorganisms catalyzing different reactions, where nitrogen is found in various oxidation states ranging from +5 in nitrate to -3 in ammonia. The core nitrogen cycle involves four reduction pathways and two oxidation pathways. Nitrogen fixation is the process of reducing atmospheric molecular nitrogen to ammonia, a biologically useful reduced form incorporated into amino acids and other vital compounds. The ability of fixing atmospheric nitrogen by the nitrogenase enzyme complex is present in restricted prokaryotes (diazotrophs). The other reduction pathways are assimilatory nitrate reduction and dissimilatory nitrate reduction both for conversion to ammonia, and denitrification. Denitrification is a respiration in which nitrate or nitrite is reduced as a terminal electron acceptor under low oxygen or anoxic conditions, producing gaseous nitrogen compounds (N2, NO and N2O) to the atmosphere. The two oxidation pathways are nitrification and anaerobic ammonium oxidation (anammox). Nitrification is the oxidation of ammonia (NH3) with oxygen into nitrite followed by the oxidation of nitrite into nitrate. The first step is performed by ammonia-oxidizing microorganisms (e.g., Nitrosomonas and Nitrosococcus) and the second step by nitrite-oxidizing microorganisms (e.g., Nitrobacter). Anammox is a biochemical process of oxidizing ammonium (NH4+) into dinitrogen gas (N2) using nitrite as an electron acceptor. It occurs in the anammoxosome, a membrane bound compartment inside the cytoplasm, of anammox bacteria (e.g., Planctomycetes).

Related pathways
- Arginine biosynthesis; Alanine, aspartate and glutamate metabolism; Cyanoamino acid metabolism; Glyoxylate and dicarboxylate metabolism; Methane metabolism; Other carbon fixation pathways
